fatty acid elongation -- saturated in an organism or community that the file does not name
Subsystem of ecoli_k12 (kshitijtandon/fisabio-gapseq-workshop), a genome-scale metabolic model of an organism or community that the file does not name. It holds 62 reactions and 10 genes.

1. Dodecanoyl-[acyl-carrier protein]:malonyl-CoA C-acyltransferase(decarboxylating, oxoacyl- and enoyl-reducing) (rxn05324_c0), EC 1.3.1.9
   H+ + NADH + (2E)-Dodecenoyl-[acp] -> NAD + Dodecanoyl-ACP  (cytosol)
   Genes: NP_414579.4 or NP_416216.5 or NP_416319.1 or NP_415804.1
   KEGG R04724; MetaNetX MNXR109080

2. dodecanoyl-[acyl-carrier-protein]:malonyl-[acyl-carrier-protein] C-acyltransferase (decarboxylating) (rxn05345_c0), EC 2.3.1.180
   H+ + Dodecanoyl-ACP + Malonyl-acyl-carrierprotein- -> CO2 + 3-oxotetradecanoyl-acp + ACP  (cytosol)
   Genes: NP_414579.4 or NP_416216.5 or NP_416319.1 or NP_415609.1 or NP_415613.1 or NP_416826.1
   KEGG R04726; MetaNetX MNXR109082

3. (3R)-3-Hydroxytetradecanoyl-[acyl-carrier-protein]:NADP+ oxidoreductase (rxn05342_c0), EC 1.1.1.100
   NADP + HMA <-> H+ + NADPH + 3-oxotetradecanoyl-acp  (cytosol)
   Genes: NP_414579.4 or NP_416216.5 or NP_416319.1 or NP_415611.1
   KEGG R04566; MetaNetX MNXR94944

4. (3R)-3-Hydroxybutanoyl-[acyl-carrier-protein] hydro-lyase (rxn05329_c0), EC 4.2.1.59, 4.2.1.58, 4.2.1.60, 4.2.1.61
   (R)-3-Hydroxybutanoyl-[acyl-carrier protein] -> H2O + But-2-enoyl-[acyl-carrier protein]  (cytosol)
   Genes: NP_414722.1 or NP_415474.1
   KEGG R04428; MetaNetX MNXR94886

5. Butyryl-[acyl-carrier protein]:malonyl-CoA C-acyltransferase(decarboxylating, oxoacyl- and enoyl-reducing) (rxn05322_c0), EC 1.3.1.9
   H+ + NADH + But-2-enoyl-[acyl-carrier protein] -> NAD + Butyryl-ACP  (cytosol)
   Genes: NP_414579.4 or NP_416216.5 or NP_416319.1 or NP_415804.1
   KEGG R04429; MetaNetX MNXR108883

6. butyryl-[acyl-carrier protein]:malonyl-[acyl-carrier-protein] C-acyltransferase (decarboxylating) (rxn05346_c0), EC 2.3.1.180
   H+ + Butyryl-ACP + Malonyl-acyl-carrierprotein- -> CO2 + 3-Oxohexanoyl-[acp] + ACP  (cytosol)
   Genes: NP_414579.4 or NP_416216.5 or NP_416319.1 or NP_415609.1 or NP_415613.1 or NP_416826.1
   KEGG R04952; MetaNetX MNXR109245

7. (3R)-3-Hydroxyhexanoyl-[acyl-carrier-protein]:NADP+ oxidoreductase (rxn05337_c0), EC 1.1.1.100
   NADP + D-3-Hydroxyhexanoyl-[acp] <-> H+ + NADPH + 3-Oxohexanoyl-[acp]  (cytosol)
   Genes: NP_414579.4 or NP_416216.5 or NP_416319.1 or NP_415611.1
   KEGG R04953; MetaNetX MNXR94952

8. 3-hydroxyacyl-[acyl-carrier-protein] dehydratase (n-C4:0) (rxn07981_c0), EC 4.2.1.59, 4.2.1.58, 4.2.1.60, 4.2.1.61
   (R)-3-Hydroxyacyl-[acyl-carrier protein] <-> H2O + But-2-enoyl-[acyl-carrier protein]  (cytosol)
   Genes: NP_414722.1 or NP_415474.1

9. (3R)-3-Hydroxybutanoyl-[acyl-carrier-protein] hydro-lyase (rxn05330_c0), EC 4.2.1.59, 4.2.1.58, 4.2.1.60, 4.2.1.61
   D-3-Hydroxyhexanoyl-[acp] <-> H2O + (2E)-Hexenoyl-[acp]  (cytosol)
   Genes: NP_414579.4 or NP_416216.5 or NP_416319.1 or NP_414722.1 or NP_415474.1
   KEGG R04954; MetaNetX MNXR94887

10. Hexanoyl-[acyl-carrier protein]:malonyl-CoA C-acyltransferase(decarboxylating, oxoacyl- and enoyl-reducing) (rxn05326_c0), EC 1.3.1.9
   H+ + NADH + (2E)-Hexenoyl-[acp] -> NAD + Hexanoyl-ACP  (cytosol)
   Genes: NP_414579.4 or NP_416216.5 or NP_416319.1 or NP_415804.1
   KEGG R04955; MetaNetX MNXR109246

11. hexanoyl-[acyl-carrier protein]:malonyl-[acyl-carrier-protein] C-acyltransferase (decarboxylating) (rxn05350_c0), EC 2.3.1.180
   H+ + Hexanoyl-ACP + Malonyl-acyl-carrierprotein- -> CO2 + 3-oxooctanoyl-acp + ACP  (cytosol)
   Genes: NP_414579.4 or NP_416216.5 or NP_416319.1 or NP_415609.1 or NP_415613.1 or NP_416826.1
   KEGG R04957; MetaNetX MNXR109248

12. (3R)-3-Hydroxyoctanoyl-[acyl-carrier-protein]:NADP+ oxidoreductase (rxn05341_c0), EC 1.1.1.100
   NADP + (R)-3-Hydroxyoctanoyl-[acyl-carrier protein] <-> H+ + NADPH + 3-oxooctanoyl-acp  (cytosol)
   Genes: NP_414579.4 or NP_416216.5 or NP_416319.1 or NP_415611.1
   KEGG R04536; MetaNetX MNXR94953

13. Hexanoyl-[acyl-carrier protein]:oxoacyl- and enoyl-reducing and thioester-hydrolysing) (rxn05357_c0), EC 2.3.1.86, 2.3.1.85
   H+ + NADPH + (2E)-Hexenoyl-[acp] -> NADP + Hexanoyl-ACP  (cytosol)
   Genes: NP_414579.4 or NP_416216.5 or NP_416319.1 or NP_415804.1
   KEGG R04956; MetaNetX MNXR109247

14. (3R)-3-Hydroxypalmitoyl-[acyl-carrier-protein] hydro-lyase (rxn05332_c0), EC 4.2.1.59, 4.2.1.58, 4.2.1.60, 4.2.1.61
   R-3-hydroxypalmitoyl-acyl-carrierprotein- <-> H2O + (2E)-Hexadecenoyl-[acp]  (cytosol)
   Genes: NP_414579.4 or NP_416216.5 or NP_416319.1 or NP_414722.1 or NP_415474.1
   KEGG R04544; MetaNetX MNXR94881

15. Hexadecanoyl-[acyl-carrier protein]:malonyl-CoA C-acyltransferase(decarboxylating, oxoacyl- and enoyl-reducing) (rxn05328_c0), EC 1.3.1.9
   H+ + NADH + (2E)-Hexadecenoyl-[acp] -> NAD + hexadecanoyl-acp  (cytosol)
   Genes: NP_414579.4 or NP_416216.5 or NP_416319.1 or NP_415804.1
   KEGG R04969; MetaNetX MNXR109258

16. trans hexadecenoyl-[acp] reductase (rxn08392_c0), EC 1.3.1.9
   H+ + NADH + (2E)-Hexadecenoyl-[acp] -> NAD + Palmitoyl-ACP  (cytosol)
   Genes: NP_415804.1

17. 3-oxoacyl-[acyl-carrier-protein] synthase (n-C18:0) (rxn08001_c0), EC 2.3.1.41
   H+ + Malonyl-acyl-carrierprotein- + Palmitoyl-ACP -> CO2 + ACP + 3-Oxooctadecanoyl-[acyl-carrier protein]  (cytosol)
   Genes: NP_415613.1 or NP_416826.1

18. 3-oxoacyl-[acyl-carrier-protein] reductase (n-C18:0) (rxn07992_c0), EC 1.1.1.100
   H+ + NADPH + 3-Oxooctadecanoyl-[acyl-carrier protein] <-> NADP + R-3-Hydroxyoctadecanoyl-acyl-carrierprotein-  (cytosol)
   Genes: NP_415611.1

19. 3-hydroxyacyl-[acyl-carrier-protein] dehydratase (n-C18:0) (rxn07979_c0), EC 4.2.1.59, 4.2.1.58, 4.2.1.60, 4.2.1.61
   R-3-Hydroxyoctadecanoyl-acyl-carrierprotein- -> H2O + trans-octadec-2-enoyl-[acyl-carrier protein]  (cytosol)
   Genes: NP_414722.1 or NP_415474.1
   KEGG R07764; MetaNetX MNXR94883

20. trans hexadecenoyl-[acp] reductase (NADPH, B-specific) (rxn08393_c0), EC 1.3.1.39, 1.3.1.10
   H+ + NADPH + (2E)-Hexadecenoyl-[acp] <-> NADP + Palmitoyl-ACP  (cytosol)
   Genes: NP_415804.1

21. (3R)-3-Hydroxybutanoyl-[acyl-carrier-protein] hydro-lyase (rxn05334_c0), EC 4.2.1.59, 4.2.1.58, 4.2.1.60, 4.2.1.61
   (R)-3-Hydroxyoctanoyl-[acyl-carrier protein] -> H2O + (2E)-Octenoyl-[acp]  (cytosol)
   Genes: NP_414579.4 or NP_416216.5 or NP_416319.1 or NP_414722.1 or NP_415474.1
   KEGG R04537; MetaNetX MNXR94888

22. Octanoyl-[acyl-carrier protein]:malonyl-CoA C-acyltransferase(decarboxylating, oxoacyl- and enoyl-reducing) (rxn05325_c0), EC 1.3.1.9
   H+ + NADH + (2E)-Octenoyl-[acp] -> NAD + Octanoyl-ACP  (cytosol)
   Genes: NP_414579.4 or NP_416216.5 or NP_416319.1 or NP_415804.1
   KEGG R04958; MetaNetX MNXR109249

23. Octanoyl-[acyl-carrier protein]:malonyl-[acyl-carrier-protein] C-acyltransferase (decarboxylating) (rxn05343_c0), EC 2.3.1.180
   H+ + Octanoyl-ACP + Malonyl-acyl-carrierprotein- -> CO2 + 3-oxodecanoyl-acp + ACP  (cytosol)
   Genes: NP_414579.4 or NP_416216.5 or NP_416319.1 or NP_415609.1 or NP_415613.1 or NP_416826.1
   KEGG R04960; MetaNetX MNXR109251

24. (3R)-3-Hydroxydecanoyl-[acyl-carrier-protein]:NADP+ oxidoreductase (rxn05338_c0), EC 1.1.1.100
   H+ + NADPH + 3-oxodecanoyl-acp -> NADP + (R)-3-Hydroxydecanoyl-[acyl-carrier protein]  (cytosol)
   Genes: NP_414579.4 or NP_416216.5 or NP_416319.1 or NP_415611.1
   KEGG R04534; MetaNetX MNXR94941

25. (3R)-3-Hydroxybutanoyl-[acyl-carrier-protein] hydro-lyase (rxn05333_c0), EC 4.2.1.59, 4.2.1.58, 4.2.1.60, 4.2.1.61
   (R)-3-Hydroxydecanoyl-[acyl-carrier protein] <-> H2O + (2E)-Decenoyl-[acp]  (cytosol)
   Genes: NP_414579.4 or NP_416216.5 or NP_416319.1 or NP_414722.1 or NP_415474.1
   KEGG R04535; MetaNetX MNXR94876

26. Decanoyl-[acyl-carrier protein]:malonyl-CoA C-acyltransferase(decarboxylating, oxoacyl- and enoyl-reducing) (rxn05327_c0), EC 1.3.1.9
   H+ + NADH + (2E)-Decenoyl-[acp] -> NAD + Decanoyl-ACP  (cytosol)
   Genes: NP_414579.4 or NP_416216.5 or NP_416319.1 or NP_415804.1
   KEGG R04961; MetaNetX MNXR109252

27. Decanoyl-[acyl-carrier protein]:malonyl-[acyl-carrier-protein] C-acyltransferase (decarboxylating) (rxn05348_c0), EC 2.3.1.180
   H+ + Decanoyl-ACP + Malonyl-acyl-carrierprotein- -> CO2 + 3-oxododecanoyl-acp + ACP  (cytosol)
   Genes: NP_414579.4 or NP_416216.5 or NP_416319.1 or NP_415609.1 or NP_415613.1 or NP_416826.1
   KEGG R04963; MetaNetX MNXR109254

28. (3R)-3-Hydroxydodecanoyl-[acyl-carrier-protein]:NADP+ oxidoreductase (rxn05340_c0), EC 1.1.1.100
   NADP + D-3-Hydroxydodecanoyl-[acp] <-> H+ + NADPH + 3-oxododecanoyl-acp  (cytosol)
   Genes: NP_414579.4 or NP_416216.5 or NP_416319.1 or NP_415611.1
   KEGG R04964; MetaNetX MNXR94942

29. Octanoyl-[acyl-carrier protein]:malonyl-CoA C-acyltransferase(decarboxylating, oxoacyl- and enoyl-reducing and thioester-hydrolysing) (rxn05352_c0), EC 2.3.1.86, 2.3.1.85
   H+ + NADPH + (2E)-Octenoyl-[acp] -> NADP + Octanoyl-ACP  (cytosol)
   Genes: NP_414579.4 or NP_416216.5 or NP_416319.1 or NP_415804.1
   KEGG R04959; MetaNetX MNXR109250

30. (3R)-3-Hydroxypalmitoyl-[acyl-carrier-protein] hydro-lyase (rxn05335_c0), EC 4.2.1.59, 4.2.1.58, 4.2.1.60, 4.2.1.61
   HMA <-> H2O + (2E)-Tetradecenoyl-[acp]  (cytosol)
   Genes: NP_414579.4 or NP_416216.5 or NP_416319.1 or NP_414722.1 or NP_415474.1
   KEGG R04568; MetaNetX MNXR94879

31. Tetradecanoyl-[acyl-carrier protein]:malonyl-CoA C-acyltransferase(decarboxylating, oxoacyl- and enoyl-reducing) (rxn05323_c0), EC 1.3.1.9
   H+ + NADH + (2E)-Tetradecenoyl-[acp] -> NAD + Myristoyl-ACP  (cytosol)
   Genes: NP_414579.4 or NP_416216.5 or NP_416319.1 or NP_415804.1
   KEGG R04966; MetaNetX MNXR109255

32. Tetradecanoyl-[acyl-carrier protein]:malonyl-[acyl-carrier-protein] C-acyltransferase (decarboxylating) (rxn05344_c0), EC 2.3.1.180
   H+ + Myristoyl-ACP + Malonyl-acyl-carrierprotein- -> CO2 + 3-oxohexadecanoyl-acp + ACP  (cytosol)
   Genes: NP_414579.4 or NP_416216.5 or NP_416319.1 or NP_415609.1 or NP_415613.1 or NP_416826.1
   KEGG R04968; MetaNetX MNXR109257

33. (3R)-3-Hydroxypalmitoyl-[acyl-carrier-protein]:NADP+ oxidoreductase (rxn05336_c0), EC 1.1.1.100
   NADP + R-3-hydroxypalmitoyl-acyl-carrierprotein- <-> H+ + NADPH + 3-oxohexadecanoyl-acp  (cytosol)
   Genes: NP_414579.4 or NP_416216.5 or NP_416319.1 or NP_415611.1
   KEGG R04543; MetaNetX MNXR94946

34. (3R)-3-Hydroxybutanoyl-[acyl-carrier protein]:NADP+ oxidoreductase (rxn05339_c0), EC 1.1.1.100
   NADP + (R)-3-Hydroxybutanoyl-[acyl-carrier protein] <-> H+ + NADPH + Acetoacetyl-ACP  (cytosol)
   Genes: NP_414579.4 or NP_416216.5 or NP_416319.1 or NP_415611.1
   KEGG R04533; MetaNetX MNXR94951

35. Dodecanoyl-[acyl-carrier protein]: malonyl-CoA C-acyltransferase(decarboxylating, oxoacyl- and enoyl-reducing and thioester-hydrolysing) (rxn05355_c0), EC 2.3.1.86, 2.3.1.85
   H+ + NADPH + (2E)-Dodecenoyl-[acp] -> NADP + Dodecanoyl-ACP  (cytosol)
   Genes: NP_414579.4 or NP_416216.5 or NP_416319.1 or NP_415804.1
   KEGG R04725; MetaNetX MNXR109081

36. acyl-[acyl-carrier-protein]:NAD+ oxidoreductase (rxn05994_c0), EC 1.3.1.9
   H+ + NADH + trans-2,3-Dehydroacyl-[acyl-carrier protein] -> NAD + Acyl-[acyl-carrier protein]  (cytosol)
   Genes: NP_415804.1
   KEGG R01403; MetaNetX MNXR106970

37. Acyl-[acyl-carrier protein]:NADP+ oxidoreductase (A-specific) (rxn05995_c0), EC 1.3.1.39, 1.3.1.10
   H+ + NADPH + trans-2,3-Dehydroacyl-[acyl-carrier protein] -> NADP + Acyl-[acyl-carrier protein]  (cytosol)
   Genes: NP_415804.1
   KEGG R01404; MetaNetX MNXR106971

38. (3R)-3-Hydroxypalmitoyl-[acyl-carrier protein] hydro-lyase (rxn06698_c0), EC 4.2.1.59, 4.2.1.58, 4.2.1.60, 4.2.1.61
   R-3-hydroxypalmitoyl-acyl-carrierprotein- <-> H2O + 2-Hexadecenoyl-[acyl-carrier protein]  (cytosol)
   Genes: NP_414722.1 or NP_415474.1

39. rxn07579 (rxn07579_c0), EC 1.3.1.9
   H+ + NADH + (2E)-Octadecenoyl-[acp] -> NAD + Stearoyl-[acyl-carrier protein]  (cytosol)
   Genes: NP_415804.1
   KEGG R07765; MetaNetX MNXR111353

40. 3-oxoacyl-[acyl-carrier-protein] synthase (n-C12:1) (rxn07997_c0), EC 2.3.1.41
   H+ + Malonyl-acyl-carrierprotein- + cis-dec-3-enoyl-[acyl-carrier protein] -> CO2 + ACP + 3-oxo-cis-dodec-5-enoyl-[acyl-carrier protein]  (cytosol)
   Genes: NP_415613.1 or NP_416826.1

41. 3-oxoacyl-[acyl-carrier-protein] reductase (n-C12:1) (rxn07987_c0), EC 1.1.1.100
   H+ + NADPH + 3-oxo-cis-dodec-5-enoyl-[acyl-carrier protein] <-> NADP + (R)-3-hydroxy-cis-dodec-5-enoyl-[acyl-carrier protein]  (cytosol)
   Genes: NP_415611.1

42. 3-hydroxyacyl-[acyl-carrier-protein] dehydratase (n-C12:1) (rxn07976_c0), EC 4.2.1.59, 4.2.1.58, 4.2.1.60, 4.2.1.61
   (R)-3-hydroxy-cis-dodec-5-enoyl-[acyl-carrier protein] -> H2O + trans-3-cis-5-dodecenoyl-[acyl-carrier protein]  (cytosol)
   Genes: NP_414722.1 or NP_415474.1

43. enoyl-[acyl-carrier-protein] reductase (NADH) (n-C12:1) (rxn08386_c0), EC 1.3.1.9
   H+ + NADH + trans-3-cis-5-dodecenoyl-[acyl-carrier protein] <-> NAD + cis-dodec-5-enoyl-[acyl-carrier protein]  (cytosol)
   Genes: NP_415804.1

44. 3-oxoacyl-[acyl-carrier-protein] synthase (n-C14:1) (rxn07998_c0), EC 2.3.1.41
   H+ + Malonyl-acyl-carrierprotein- + cis-dodec-5-enoyl-[acyl-carrier protein] -> CO2 + ACP + 3-oxo-cis-myristol-7-eoyl-[acyl-carrier protein]  (cytosol)
   Genes: NP_415613.1 or NP_416826.1

45. 3-oxoacyl-[acyl-carrier-protein] reductase (n-C14:1) (rxn07989_c0), EC 1.1.1.100
   H+ + NADPH + 3-oxo-cis-myristol-7-eoyl-[acyl-carrier protein] <-> NADP + (R)-3-hydroxy-cis-myristol-7-eoyl-[acyl-carrier protein]  (cytosol)
   Genes: NP_415611.1

46. 3-hydroxyacyl-[acyl-carrier-protein] dehydratase (n-C14:1) (rxn07977_c0), EC 4.2.1.59, 4.2.1.58, 4.2.1.60, 4.2.1.61
   (R)-3-hydroxy-cis-myristol-7-eoyl-[acyl-carrier protein] -> H2O + trans-3-cis-7-myristoleoyl-[acyl-carrier protein]  (cytosol)
   Genes: NP_414722.1 or NP_415474.1

47. enoyl-[acyl-carrier-protein] reductase (NADH) (n-C14:1) (rxn08390_c0), EC 1.3.1.9
   H+ + NADH + trans-3-cis-7-myristoleoyl-[acyl-carrier protein] <-> NAD + Tetradecenoyl-ACP  (cytosol)
   Genes: NP_415804.1

48. 3-oxoacyl-[acyl-carrier-protein] synthase (n-C16:1) (rxn08000_c0), EC 2.3.1.41
   H+ + Malonyl-acyl-carrierprotein- + Tetradecenoyl-ACP -> CO2 + ACP + 3-oxo-cis-palm-9-eoyl-[acyl-carrier protein]  (cytosol)
   Genes: NP_415613.1 or NP_416826.1

49. 3-oxoacyl-[acyl-carrier-protein] reductase (n-C16:1) (rxn07991_c0), EC 1.1.1.100
   H+ + NADPH + 3-oxo-cis-palm-9-eoyl-[acyl-carrier protein] <-> NADP + (R)-3-hydroxy-cis-palm-9-eoyl-[acyl-carrier protein]  (cytosol)
   Genes: NP_415611.1

50. 3-hydroxyacyl-[acyl-carrier-protein] dehydratase (n-C16:1) (rxn07978_c0), EC 4.2.1.59, 4.2.1.58, 4.2.1.60, 4.2.1.61
   (R)-3-hydroxy-cis-palm-9-eoyl-[acyl-carrier protein] -> H2O + trans-3-cis-9-palmitoleoyl-[acyl-carrier protein]  (cytosol)
   Genes: NP_414722.1 or NP_415474.1

51. enoyl-[acyl-carrier-protein] reductase (NADH) (n-C16:1) (rxn08394_c0), EC 1.3.1.9
   H+ + NADH + trans-3-cis-9-palmitoleoyl-[acyl-carrier protein] <-> NAD + Hexadecenoyl-ACP  (cytosol)
   Genes: NP_415804.1

52. 3-oxoacyl-[acyl-carrier-protein] synthase (n-C18:1) (rxn08002_c0), EC 2.3.1.41
   H+ + Malonyl-acyl-carrierprotein- + Hexadecenoyl-ACP -> CO2 + ACP + 3-oxo-cis-vacc-11-enoyl-[acyl-carrier protein]  (cytosol)
   Genes: NP_415613.1 or NP_416826.1

53. 3-oxoacyl-[acyl-carrier-protein] reductase (n-C18:1) (rxn07993_c0), EC 1.1.1.100
   H+ + NADPH + 3-oxo-cis-vacc-11-enoyl-[acyl-carrier protein] <-> NADP + (R)-3-hydroxy-cis-vacc-11-enoyl-[acyl-carrier protein]  (cytosol)
   Genes: NP_415611.1

54. 3-hydroxyacyl-[acyl-carrier-protein] dehydratase (n-C18:1) (rxn07980_c0), EC 4.2.1.59, 4.2.1.58, 4.2.1.60, 4.2.1.61
   (R)-3-hydroxy-cis-vacc-11-enoyl-[acyl-carrier protein] -> H2O + trans-3-cis-11-vacceoyl-[acyl-carrier protein]  (cytosol)
   Genes: NP_414722.1 or NP_415474.1

55. enoyl-[acyl-carrier-protein] reductase (NADH) (n-C18:1) (rxn08398_c0), EC 1.3.1.9
   H+ + NADH + trans-3-cis-11-vacceoyl-[acyl-carrier protein] <-> NAD + Octadecenoyl-ACP  (cytosol)
   Genes: NP_415804.1

56. b-ketoacyl synthetase (Iso-C14:0) (rxn13667_c0), EC 2.3.1.41
   12 H+ + 8 NADPH + 4 Malonyl-acyl-carrierprotein- + Iso-C6:0 ACP -> 4 H2O + 4 CO2 + 8 NADP + 4 ACP + Iso-C14:0 ACP  (cytosol)
   Genes: NP_415613.1 or NP_416826.1

57. b-ketoacyl synthetase (Iso-C15:0) (rxn13668_c0), EC 2.3.1.41
   12 H+ + 8 NADPH + 4 Malonyl-acyl-carrierprotein- + Iso-C7:0 ACP -> 4 H2O + 4 CO2 + 8 NADP + 4 ACP + iso-C15:0 ACP  (cytosol)
   Genes: NP_415613.1 or NP_416826.1

58. b-ketoacyl synthetase (C15:0) (rxn13669_c0), EC 2.3.1.41
   15 H+ + 10 NADPH + 5 Malonyl-acyl-carrierprotein- + Fatty Acid (n-C5:0 ACP) -> 5 H2O + 5 CO2 + 10 NADP + 5 ACP + pentadecanoyl-ACP (n-C15:0ACP)  (cytosol)
   Genes: NP_415613.1 or NP_416826.1

59. b-ketoacyl synthetase (Iso-C16:0) (rxn13671_c0), EC 2.3.1.41
   15 H+ + 10 NADPH + 5 Malonyl-acyl-carrierprotein- + Iso-C6:0 ACP -> 5 H2O + 5 CO2 + 10 NADP + 5 ACP + Iso-C16:0 ACP  (cytosol)
   Genes: NP_415613.1 or NP_416826.1

60. b-ketoacyl synthetase (C17:0) (rxn13673_c0), EC 2.3.1.41
   18 H+ + 12 NADPH + 6 Malonyl-acyl-carrierprotein- + Fatty Acid (n-C5:0 ACP) -> 6 H2O + 6 CO2 + 12 NADP + 6 ACP + heptadecanoyl-ACP (n-C17:0ACP)  (cytosol)
   Genes: NP_415613.1 or NP_416826.1

61. MALONYL-ACPDECARBOX-RXN (rxn27984_c0), EC 2.3.1.41
   H+ + Malonyl-acyl-carrierprotein- -> CO2 + Acetyl-ACP  (cytosol)
   Genes: NP_415613.1 or NP_416826.1

62. Acyl-[acyl-carrier-protein]:malonyl-[acyl-carrier-protein] C-acyltransferase (decarboxylating) (rxn05347_c0), EC 2.3.1.180
   H+ + Malonyl-acyl-carrierprotein- + Acetyl-ACP -> CO2 + Acetoacetyl-ACP + ACP  (cytosol)
   Genes: NP_414579.4 or NP_416216.5 or NP_416319.1 or NP_415609.1 or NP_415613.1 or NP_416826.1
   KEGG R04355; MetaNetX MNXR100912